EMBL GEMs Robinsoniella peoriensis WT: Glycolysis / Gluconeogenesis
Organism: Robinsoniella peoriensis WT
23 reactions and 46 genes.
The model file names no subsystems; reactions are grouped by the subsystem or pathway that their identifiers have in BiGG, VMH, KEGG or MetaCyc, so a group may be only a fragment of its pathway.

- Ethanol + NADP+ ⇌ Acetaldehyde + H+ + NADPH in the cytosol. Alcohol dehydrogenase (ethanol, NADP) (EC 1.1.1.1, 1.1.1.184, 1.1.1.2), encoded by WP_027292661.1 or WP_027292859.1 or WP_027295782.1 or WP_044296889.1.
- D-Glycerate 2-phosphate ⇌ H2O + Phosphoenolpyruvate in the cytosol. Enolase (EC 4.2.1.11), encoded by WP_044292859.1 or WP_044295974.1.
- ADP + H+ + Phosphoenolpyruvate → ATP + Pyruvate in the cytosol. Pyruvate kinase (EC 2.7.1.40), encoded by WP_027294175.1.
- L-Lactate + NAD+ ⇌ H+ + NADH + Pyruvate in the cytosol. L-lactate dehydrogenase (EC 1.1.1.27), encoded by WP_027296255.1.
- NAD+ + Dihydrolipolprotein → H+ + NADH + Lipoylprotein in the cytosol. Glycine-cleavage complex (EC 1.8.1.4), encoded by WP_044294258.1 or WP_044294572.1 or WP_044297310.1.
- GTP + Oxaloacetate → CO2 + GDP + Phosphoenolpyruvate in the cytosol. PEPCK re (EC 4.1.1.32), encoded by WP_044295042.1.
- D-Glycerate 2-phosphate ⇌ 3-Phospho-D-glycerate in the cytosol. Phosphoglycerate mutase (EC 5.4.2.12), encoded by WP_027296418.1 or WP_044292862.1 or WP_044296760.1 or WP_044296916.1 or WP_081999079.1.
- 3-Phospho-D-glycerate + ATP ⇌ 3-Phospho-D-glyceroyl phosphate + ADP in the cytosol. Phosphoglycerate kinase (EC 2.7.2.3), encoded by WP_044292868.1 or WP_052430645.1.
- Glyceraldehyde 3-phosphate + NAD+ + Phosphate ⇌ 3-Phospho-D-glyceroyl phosphate + H+ + NADH in the cytosol. Glyceraldehyde-3-phosphate dehydrogenase (EC 1.2.1.59), encoded by WP_027293850.1.
- D-Fructose 6-phosphate ⇌ Dihydroxyacetone + Glyceraldehyde 3-phosphate in the cytosol. Fructose 6-phosphate aldolase (EC 4.1.2), encoded by WP_027292518.1.
- D-Fructose 1,6-bisphosphate ⇌ Dihydroxyacetone phosphate + Glyceraldehyde 3-phosphate in the cytosol. Fructose-bisphosphate aldolase (EC 4.1.2.13), encoded by WP_027291905.1 or WP_027295177.1 or WP_044292934.1 or WP_044294386.1 or WP_044295866.1.
- Dihydroxyacetone phosphate ⇌ Glyceraldehyde 3-phosphate in the cytosol. Triose-phosphate isomerase (EC 5.3.1.1), encoded by WP_027293852.1 or WP_052430645.1.
- D-Fructose 1,6-bisphosphate + H2O → D-Fructose 6-phosphate + Phosphate in the cytosol. Fructose-bisphosphatase (EC 3.1.3.11), encoded by WP_044289816.1.
- ATP + D-Fructose 6-phosphate → ADP + D-Fructose 1,6-bisphosphate + H+ in the cytosol. Phosphofructokinase (EC 2.7.1.11), encoded by WP_027295143.1 or WP_027295787.1 or WP_027296029.1 or WP_027296644.1.
- D-Glucose 6-phosphate ⇌ D-Fructose 6-phosphate in the cytosol. Glucose-6-phosphate isomerase (EC 5.3.1.9), encoded by WP_044296934.1.
- D-Glucose 6-phosphate + H2O → D-Glucose + Phosphate in the cytosol. Glucose-6-phosphate phosphatase (EC 3.1.3.9), encoded by WP_081820478.1.
- ATP + D-Glucose → ADP + D-Glucose 6-phosphate + H+ in the cytosol. Hexokinase (D-glucose:ATP) (EC 2.7.1.2), encoded by WP_044293240.1 or WP_044294359.1 or WP_044296414.1 or WP_044297577.1.
- Glycogen → Branching glycogen in the cytosol. 1,4-alpha-glucan branching enzyme (glycogen -> bglycogen) (EC 2.4.1.18), encoded by WP_081999033.1.
- Branching glycogen + Phosphate → D-Glucose 1-phosphate in the cytosol. Glycogen phosphorylase (EC 2.4.1.1), encoded by WP_027295605.1 or WP_044294635.1.
- ATP + D-Glucose 1-phosphate + H+ → ADPglucose + Diphosphate in the cytosol. Glucose-1-phosphate adenylyltransferase (EC 2.7.7.27), encoded by WP_027295991.1 or WP_027295992.1 or WP_052430967.1.
- ADPglucose → ADP + Glycogen + H+ in the cytosol. Glycogen synthase (ADPGlc) (EC 2.4.1.21), encoded by WP_027293837.1.
- Glycogen + Phosphate → D-Glucose 1-phosphate in the cytosol. Glycogen phosphorylase, encoded by WP_027295605.1 or WP_044294635.1 or WP_081999033.1.
- Branching glycogen → Glycogen in the cytosol. Glycogen debranching enzyme (bglycogen -> glycogen) (EC 2.4.1.18), encoded by WP_044296067.1.